Complex alcohol metabolism in Saccharomyces cerevisiae S288C
Subsystem of The Consensus Genome-Scale Metabolic Model of Yeast (hongzhonglu/digital_cell_course), a genome-scale metabolic model of Saccharomyces cerevisiae S288C. It holds 16 reactions and 14 genes.

reaction | equation | compartment | EC | gene rule | PMID
r_0062: 3-methyl-2-oxobutanoate decarboxylase | 3-methyl-2-oxobutanoate + H+ → CO2 + isobutyraldehyde | cytoplasm | 4.1.1.-, 4.1.1.1, 4.1.1.43, 4.1.1.74 | PDC6 or PDC1 or PDC5 | 12902239
r_0182: aldehyde dehydrogenase (isobutyl alcohol, NAD) | H+ + isobutyraldehyde + NADH → isobutanol + NAD | cytoplasm | 1.1.1.-, 1.1.1.1, 1.1.1.284 | ADH5 or SFA1 or ADH1 | 12702265
r_0161: alcohol acetyltransferase (isobutyl alcohol) | acetyl-CoA + isobutanol → CoA + isobutyl acetate | cytoplasm | 2.3.1.84 | ATF2 or ATF1 | 12957907
r_0184: aldehyde dehydrogenase (isobutyl alcohol, NADP) | H+ + isobutyraldehyde + NADPH → isobutanol + NADP(+) | cytoplasm | 1.1.1.2 | ADH7 or ADH6 | 11742541, 12423374
r_0064: 3-methyl-2-oxopentanoate decarboxylase | (S)-3-methyl-2-oxopentanoate + H+ → 2-methylbutanal + CO2 | cytoplasm | 4.1.1.-, 4.1.1.1, 4.1.1.43, 4.1.1.74 | THI3 or PDC6 or PDC1 or PDC5 | 12902239
r_0166: aldehyde dehydrogenase (2-methylbutanol, NAD) | 2-methylbutanal + H+ + NADH → 2-methylbutanol + NAD | cytoplasm | 1.1.1.-, 1.1.1.1, 1.1.1.284 | ADH5 or SFA1 or ADH1 | 12702265
r_0158: alcohol acetyltransferase (2-methylbutanol) | 2-methylbutanol + acetyl-CoA → 2-methylbutyl acetate + CoA | cytoplasm | 2.3.1.84 | ATF2 or ATF1 | 12957907
r_0168: aldehyde dehydrogenase (2-methylbutanol, NADP) | 2-methylbutanal + H+ + NADPH → 2-methylbutanol + NADP(+) | cytoplasm | 1.1.1.-, 1.1.1.2 | ADH7 or YPR1 or ADH6 | 12210903, 12423374
r_0159: alcohol acetyltransferase (ethanol) | acetyl-CoA + ethanol → CoA + ethyl acetate | cytoplasm | 2.3.1.84 | ATF2 or ATF1 | 12957907
r_0162: alcohol acetyltransferase (phenylethanol alcohol) | 2-phenylethanol + acetyl-CoA → CoA + phenethyl acetate | cytoplasm | 2.3.1.84 | ATF2 or ATF1 | 12957907
r_0167: aldehyde dehydrogenase (2-methylbutanol, NAD) | 2-methylbutanal + H+ + NADH → 2-methylbutanol + NAD | mitochondrion | 1.1.1.1 | ADH4 or ADH3 | 12499363
r_0179: aldehyde dehydrogenase (isoamyl alcohol, NAD) | 3-methylbutanal + H+ + NADH → isoamylol + NAD | cytoplasm | 1.1.1.-, 1.1.1.1, 1.1.1.284 | ADH5 or SFA1 or ADH1 | 12702265
r_0160: alcohol acetyltransferase (isoamyl alcohol) | acetyl-CoA + isoamylol → CoA + isoamyl acetate | cytoplasm | 2.3.1.84 | ATF2 or ATF1 | 12957907
r_0180: aldehyde dehydrogenase (isoamyl alcohol, NAD) | 3-methylbutanal + H+ + NADH → isoamylol + NAD | mitochondrion | 1.1.1.1 | ADH4 or ADH3 | 12499363
r_0181: aldehyde dehydrogenase (isoamyl alcohol, NADP) | 3-methylbutanal + H+ + NADPH → isoamylol + NADP(+) | cytoplasm | 1.1.1.2 | ADH7 or ADH6 | 11742541, 12423374
r_0183: aldehyde dehydrogenase (isobutyl alcohol, NAD) | H+ + isobutyraldehyde + NADH → isobutanol + NAD | mitochondrion | 1.1.1.1 | ADH4 or ADH3 | 12499363